One subsystem of 357244.4 (emmamglass/PATHGENN), a genome-scale metabolic model of Orientia tsutsugamushi str. Boryong: 16 reactions and 9 genes.
The model file names no subsystems; reactions are grouped by the subsystem or pathway that their identifiers have in BiGG, VMH, KEGG or MetaCyc, so a group may be only a fragment of its pathway.
Gene identifiers with a prefix, such as ots:OTBS_0274, appear to be sequence matches in KEGG and can belong to other species.

1. All-Trans-Octaprenyl-Diphosphate:4-Hydroxybenzoate 3-Octaprenyltransferase, EC 2.5.1.-, 2.5.1.39
   4-Hydroxybenzoate + Farnesylfarnesylgeraniol → 3-Octaprenyl-4-hydroxybenzoate + PPi + H+  (cytosol)
   Genes: ots:OTBS_0274

2. Polyisopentenylpyrolinate:4-hydroxybenzoate nonaprenyltransferase, EC 2.5.1.-, 2.5.1.39
   Polyprenyl diphosphate + 4-Hydroxybenzoate ⇌ 4-Hydroxy-3-polyprenylbenzoate + PPi + H+  (cytosol)
   Genes: ots:OTBS_0274

3. 4-hydroxy-3-polyprenylbenzoate carboxy-lyase, EC 4.1.1.-
   2-Polyprenylphenol + CO2 ⇌ H+ + 4-Hydroxy-3-polyprenylbenzoate  (cytosol)
   Genes: ots:OTBS_2174 or ots:OTBS_0331

4. Tyrosine Transaminase, EC 2.6.1.1, 2.6.1.5, 2.6.1.57
   L-Tyrosine + 2-Oxoglutarate ⇌ p-hydroxyphenylpyruvate + L-Glutamate  (cytosol)
   Genes: ots:OTBS_1766

5. R05614, EC 2.1.1.64
   2-Octaprenyl-3-methyl-5-hydroxy-6-methoxy-1,4-benzoquinone + S-Adenosyl-L-methionine ⇌ Ubiquinone-8 + S-Adenosyl-homocysteine + 3 H+  (cytosol)
   Genes: ots:OTBS_1641

6. S-Adenosyl-L-Methionine:3-(All-Trans-Octaprenyl)Benzene-1,2-Diol 2-O-Methyltransferase, EC 2.1.1.222
   2-Octaprenyl-6-hydroxyphenol + S-Adenosyl-L-methionine ⇌ 2-Octaprenyl-6-methoxyphenol + S-Adenosyl-homocysteine + H+  (cytosol)
   Genes: ots:OTBS_1641

7. S-Adenosyl-L-Methionine:3-Polyprenylcatechol 1-O-Methyltransferase;, EC 2.1.1.-, 2.1.1.222
   3-Polyprenylcatechol + S-Adenosyl-L-methionine ⇌ S-Adenosyl-homocysteine + H+ + 2-Polyprenyl-6-methoxyphenol  (cytosol)
   Genes: ots:OTBS_1641

8. R08781, EC 2.1.1.114, 2.1.1.64
   2-Polyprenyl-3-methyl-5-hydroxy-6-methoxy-1,4-benzoquinone + S-Adenosyl-L-methionine ⇌ S-Adenosyl-homocysteine + Q  (cytosol)
   Genes: ots:OTBS_1641

9. R08774, EC 2.1.1.201
   S-Adenosyl-L-methionine + 2-Polyprenyl-6-methoxy-1,4-benzoquinone ⇌ 2-Polyprenyl-3-methyl-6-methoxy-1,4-benzoquinone + S-Adenosyl-homocysteine + H+  (cytosol)
   Genes: ots:OTBS_1565

10. S-Adenosyl-L-Methione:Demethylmenaquinone Methyltransferase, EC 2.1.1.163
   2dmmq7 + S-Adenosyl-L-methionine ⇌ S-Adenosyl-homocysteine + H+ + mql7  (cytosol)
   Genes: ots:OTBS_1565

11. S-adenosyl-L-methione:demethylmenaquinol methyltransferase, EC 2.1.1.163
   Demethylmenaquinol + S-Adenosyl-L-methionine ⇌ S-Adenosyl-homocysteine + H+ + Menaquinol  (cytosol)
   Genes: ots:OTBS_1565

12. Nadh:Menaquinone Oxidoreductase, EC 1.6.5.2
   mql7 + NADH + H+ ⇌ Menaquinol + NAD  (cytosol)
   Genes: dat:HRM2_16600

13. R08775, EC 1.14.13.-
   2-Polyprenyl-3-methyl-6-methoxy-1,4-benzoquinone + NADPH + O2 ⇌ 2-Polyprenyl-3-methyl-5-hydroxy-6-methoxy-1,4-benzoquinone + H2O + NADP  (cytosol)
   Genes: ots:OTBS_0144

14. R08773, EC 1.14.13.-
   2-Polyprenyl-6-methoxyphenol + O2 ⇌ 2-Polyprenyl-6-methoxy-1,4-benzoquinone + H2O  (cytosol)
   Genes: ots:OTBS_0152

15. rxn03397_c, EC 2.1.1.201
   2-Octaprenyl-6-methoxy-1,4-benzoquinone + S-Adenosyl-L-methionine → 2-Octaprenyl-3-methyl-6-methoxy-1,4-benzoquinone + S-Adenosyl-homocysteine + H+  (cytosol)
   Genes: ots:OTBS_1565

16. rxn04674, EC 2.1.1.163
   Demethylphylloquinone + S-Adenosyl-L-methionine → Vitamin K1 + S-Adenosyl-homocysteine + H+  (cytosol)
   Genes: ots:OTBS_1565

Subsystem: Ubiquinone and other terpenoid-quinone biosynthesis